# Homologous recombination - Streptococcus pyogenes Alab49 (serotype M53)
KEGG pathway stz03440
Organism: Streptococcus pyogenes Alab49 (serotype M53) (Prokaryotes > Bacteria > Bacilli > Streptococcus)
Projected from a reference pathway through KEGG orthologs, so not all of it need apply to this organism.
Class: Genetic Information Processing > Replication and repair

Genes
* recJ (SPYALAB49_000756): single-stranded-DNA-specific exonuclease RecJ [K07462; EC 3.1.-.-]
* SPYALAB49_000142: single-strand binding family protein [K03111]
* SPYALAB49_001336: single-stranded DNA-binding protein ssb [K03111]
* SPYALAB49_001544: single-stranded DNA-binding protein ssb [K03111]
* recF (SPYALAB49_001858): DNA replication and repair RecF family protein [K03629]
* recO (SPYALAB49_000048): DNA repair protein RecO [K03584]
* recR (SPYALAB49_001157): recombination protein RecR [K06187]
* recA (SPYALAB49_001782): protein RecA [K03553]
* polA (SPYALAB49_000195): DNA polymerase I family protein [K02335; EC 2.7.7.7]
* ruvA (SPYALAB49_001785): holliday junction DNA helicase RuvA [K03550]
* ruvB (SPYALAB49_000065): holliday junction DNA helicase RuvB [K03551; EC 5.6.2.4]
* recG (SPYALAB49_001512): ATP-dependent DNA helicase RecG [K03655; EC 5.6.2.4]
* recD (SPYALAB49_001556): exodeoxyribonuclease V alpha chain [K03581; EC 3.1.11.5]
* dnaE (SPYALAB49_000978): DNA polymerase III, alpha subunit [K02337; EC 2.7.7.7]
* polC (SPYALAB49_001659): DNA polymerase III, alpha subunit, Gram-positive type [K03763; EC 2.7.7.7]
* dnaN (SPYALAB49_000002): DNA polymerase III, beta subunit [K02338; EC 2.7.7.7]
* dnaX (SPYALAB49_001110): DNA polymerase III, subunits gamma and tau [K02343; EC 2.7.7.7]
* holA (SPYALAB49_001145): DNA polymerase III, delta subunit [K02340; EC 2.7.7.7]
* holB (SPYALAB49_000362): DNA polymerase III, delta' subunit [K02341; EC 2.7.7.7]
* SPYALAB49_001573: exonuclease family protein [K02342; EC 2.7.7.7]
* priA (SPYALAB49_001380): primosomal protein N' [K04066; EC 5.6.2.4]
